D-Arginine and D-ornithine metabolism in Borreliella afzelii HLJ01
Subsystem of KBase model GCF_000304735.1, a genome-scale metabolic model of Borreliella afzelii HLJ01. It holds 3 reactions.
The model file names no subsystems; reactions are grouped by the subsystem or pathway that their identifiers have in BiGG, VMH, KEGG or MetaCyc, so a group may be only a fragment of its pathway.

reaction | equation | compartment | EC | gene rule | PMID
D-threo-2,4-diaminopentanoate:NADP+ oxidoreductase(deaminating) | NADPH + NH3 + H+ + 2-Amino-4-oxopentanoate → H2O + NADP + 2,4-Diaminopentanoate | cytosol | 1.4.1.12 | - | -
D-Ornithine 4,5-aminomutase | 2,4-Diaminopentanoate → D-Ornithine | cytosol | 5.4.3.5 | - | -
ornithine racemase | D-Ornithine → Ornithine | cytosol | 5.1.1.10, 5.1.1.12, 5.1.1.9 | - | -